Folate biosynthesis in Rickettsia heilongjiangensis (strain ATCC VR-1524 / 054)
Subsystem of Path2Models BMID000000141438, a genome-scale metabolic model of Rickettsia heilongjiangensis (strain ATCC VR-1524 / 054). It holds 23 reactions and 14 genes.
The model assigns no subsystems; reactions are grouped by the KEGG pathway of their KEGG reaction, so a group may be only a fragment of its pathway. Arrows are two-way because the pipeline did not curate directions.

1. dihydrofolate:NAD+ oxidoreductase (MNXR14999_i), EC 1.5.1.3
   H(+) + NADH(2-) + folate <=> dihydrofolate(2-) + NAD(+)  (intracellular)
   Genes: Rh054_00215
   KEGG R02235

2. 5,6,7,8-tetrahydrofolate:NAD+ oxidoreductase (MNXR14705_i), EC 1.5.1.3
   H(+) + NADH(2-) + dihydrofolate(2-) <=> (6S)-5,6,7,8-tetrahydrofolate + NAD(+)  (intracellular)
   Genes: Rh054_00215
   KEGG R00936

3. 5,6,7,8-tetrahydrofolate:NAD+ oxidoreductase (MNXR14706_i), EC 1.5.1.3
   2 H(+) + 2 NADH(2-) + folate <=> (6S)-5,6,7,8-tetrahydrofolate + 2 NAD(+)  (intracellular)
   Genes: Rh054_00215
   KEGG R00937

4. 5,6,7,8-tetrahydrofolate:NADP+ oxidoreductase (MNXR1561_i), EC 1.5.1.3
   H(+) + dihydrofolate(2-) + NADPH <=> NADP(+) + (6S)-5,6,7,8-tetrahydrofolate  (intracellular)
   Genes: Rh054_00215 or MetaCyc_GI4V_41_MONOMER
   KEGG R00939

5. dihydrofolate:NADP+ oxidoreductase (MNXR2269_i), EC 1.5.1.3
   H(+) + NADPH + folate <=> dihydrofolate(2-) + NADP(+)  (intracellular)
   Genes: Rh054_00215
   KEGG R02236

6. 7,8-dihydropteroate:L-glutamate ligase (ADP-forming) (MNXR32670_i), EC 6.3.2.12, 6.3.2.17
   H(+) + dihydrofolate(2-) + ADP + phosphate <=> ATP + L-glutamate + 7,8-dihydropteroate  (intracellular)
   Genes: Rh054_03820 or MetaCyc_GI4V_692_MONOMER
   KEGG R02237

7. 2-amino-4-hydroxy-6-hydroxymethyl-7,8-dihydropteridine-diphosphate:4-aminobenzoate 2-amino-4-hydroxydihydropteridine-6-methenyltransferase (MNXR55231_i), EC 2.5.1.15
   2-Amino-4-hydroxy-6-hydroxymethyl-7,8-dihydropteridine diphosphate + 4-aminobenzoate <=> diphosphate(3-) + 7,8-dihydropteroate  (intracellular)
   Genes: Rh054_00216
   KEGG R03067

8. 2-amino-4-hydroxy-6-hydroxymethyl-7,8-dihydropteridine:4-aminobenzoate 2-amino-4-hydroxydihydropteridine-6-methenyltransferase (MNXR1587_i), EC 2.5.1.15
   H2O + 7,8-dihydropteroate <=> 4-aminobenzoate + 2-amino-6-(hydroxymethyl)-7,8-dihydropteridin-4-ol  (intracellular)
   Genes: Rh054_00216
   KEGG R03066

9. ATP:2-amino-4-hydroxy-6-hydroxymethyl-7,8-dihydropteridine 6'-pyrophosphotransferase (MNXR55638_i), EC 2.7.6.3
   H(+) + 2-Amino-4-hydroxy-6-hydroxymethyl-7,8-dihydropteridine diphosphate + AMP <=> ATP + 2-amino-6-(hydroxymethyl)-7,8-dihydropteridin-4-ol  (intracellular)
   Genes: Rh054_00216
   KEGG R03503

10. 4-amino-4-deoxychorismate pyruvate-lyase (MNXR467_i), EC 4.1.3.38
   H(+) + pyruvate + 4-aminobenzoate <=> 4-amino-4-deoxychorismate(1-)  (intracellular)
   Genes: MetaCyc_GI4V_458_MONOMER
   KEGG R05553

11. chorismate:L-glutamine aminotransferase (MNXR30623_i), EC 2.6.1.85
   chorismate(2-) + L-glutamine zwitterion <=> 4-amino-4-deoxychorismate(1-) + L-glutamate  (intracellular)
   Genes: MetaCyc_GI4V_574_MONOMER
   KEGG R01716

12. Tetrahydrofolyl-[Glu](n):L-glutamate gamma-ligase (ADP-forming) (MNXR36005_i), EC 6.3.2.17
   Tetrahydrofolyl-[Glu](n) + ATP + L-glutamate <=> Tetrahydrofolyl-[Glu](n) + ADP + phosphate  (intracellular)
   Genes: Rh054_03820
   KEGG R04241

13. Tetrahydrofolate:L-glutamate gamma-ligase (ADP-forming) (MNXR55940_i), EC 6.3.2.17
   ATP + (6S)-5,6,7,8-tetrahydrofolate + L-glutamate <=> a tetrahydrofolate-glutamate + ADP + phosphate  (intracellular)
   Genes: Rh054_03820
   KEGG R00942

14. 5,6,7,8-tetrahydrofolate:NADP+ oxidoreductase (MNXR14707_i), EC 1.5.1.3
   2 H(+) + 2 NADPH + folate <=> 2 NADP(+) + (6S)-5,6,7,8-tetrahydrofolate  (intracellular)
   Genes: Rh054_00215
   KEGG R00940

15. 7-aminomethyl-7-carbaguanine:NADP+ oxidoreductase (MNXR8748_i), EC 1.7.1.13
   3 H(+) + 7-cyano-7-deazaguanine + 2 NADPH <=> 7-ammoniomethyl-7-deazaguanine + 2 NADP(+)  (intracellular)
   Genes: Rh054_00630 or MetaCyc_GI4V_112_MONOMER
   KEGG R07605

16. GTP 8,9-hydrolase (MNXR59148_i), EC 3.5.4.16
   H(+) + H2O + GTP <=> Formamidopyrimidine nucleoside triphosphate  (intracellular)
   Genes: Rh054_03005
   KEGG R00428

17. formamidopyrimidine nucleoside triphosphate amidohydrolase (MNXR59764_i), EC 3.5.4.16
   H2O + Formamidopyrimidine nucleoside triphosphate <=> 2 H(+) + formate + triaminopyrimidine triphosphate  (intracellular)
   Genes: Rh054_03005
   KEGG R05046

18. 2,5-Diaminopyrimidine nucleoside triphosphate mutase (MNXR59765_i), EC 3.5.4.16
   H(+) + triaminopyrimidine triphosphate <=> 2,5-Diamino-6-(5'-triphosphoryl-3',4'-trihydroxy-2'-oxopentyl)- amino-4-oxopyrimidine  (intracellular)
   Genes: Rh054_03005
   KEGG R05048

19. 2-Amino-4-hydroxy-6-(erythro-1,2,3-trihydroxypropyl) dihydropteridine triphosphate hydrolase (MNXR59688_i), EC 3.5.4.16
   H(+) + H2O + 7,8-dihydroneopterin 3'-triphosphate(4-) <=> 2,5-Diamino-6-(5'-triphosphoryl-3',4'-trihydroxy-2'-oxopentyl)- amino-4-oxopyrimidine  (intracellular)
   Genes: Rh054_03005
   KEGG R04639

20. 7-carboxy-7-carbaguanine:ammonia ligase (ADP-forming) (MNXR19155_i), EC 6.3.4.20
   H(+) + H2O + 7-cyano-7-deazaguanine + ADP + phosphate <=> NH4(+) + ATP + 7-carboxy-7-deazaguanine  (intracellular)
   Genes: Rh054_05925 or MetaCyc_GI4V_1060_MONOMER
   KEGG R09978

21. 6-carboxy-5,6,7,8-tetrahydropterin ammonia-lyase (MNXR61298_i), EC 4.3.99.3
   H(+) + 6-carboxy-5,6,7,8-tetrahydropterin <=> NH4(+) + 7-carboxy-7-deazaguanine  (intracellular)
   KEGG R10002

22. 2-amino-4-hydroxy-6-(erythro-1,2,3-trihydroxypropyl) dihydropteridine triphosphate lyase (MNXR4511_i), EC 4.2.3.12
   H(+) + triphosphate(4-) + 6-pyruvoyl-5,6,7,8-tetrahydropterin <=> H(+) + 7,8-dihydroneopterin 3'-triphosphate(4-)  (intracellular)
   Genes: Rh054_01325
   KEGG R04286

23. 7,8-dihydroneopterin 3'-triphosphate acetaldehyde-lyase (6-carboxy-5,6,7,8-tetrahydropterin and triphosphate-forming) (MNXR19140_i), EC 4.1.2.50
   H(+) + H2O + 7,8-dihydroneopterin 3'-triphosphate(4-) <=> 2 H(+) + 6-carboxy-5,6,7,8-tetrahydropterin + triphosphate(4-) + acetaldehyde  (intracellular)
   Genes: Rh054_01325 or MetaCyc_GI4V_237_MONOMER
   KEGG R09959